HOT1A3_ProkkaAnnotation_gapfill_model_SEED_model (wosnat/HOT1A3-model): Phenylalanine metabolism
Organism: an organism or community that the file does not name
11 reactions and 18 genes.
The model file names no subsystems; reactions are grouped by the subsystem or pathway that their identifiers have in BiGG, VMH, KEGG or MetaCyc, so a group may be only a fragment of its pathway.

reaction | equation | compartment | EC | gene rule | PMID
rxn04600_c0: 2E 3 cis 5 6 dihydroxycyclohexa 1 3 dien 1 ylprop 2 enoate NAD plus oxidoreductase | NAD + cis-3-(3-Carboxyethenyl)-3,5-cyclohexadiene-1,2-diol ⇌ NADH + H+ + 2,3-dihydroxicinnamic acid | cytosol_0 | 1.3.1.87 | ACZ81_RS14245 or ACZ81_RS13285 | -
rxn01315_c0: L Phenylalanine tetrahydrobiopterin oxygen oxidoreductase 4 hydroxylating | O2 + L-Phenylalanine + Tetrahydrobiopterin → H2O + L-Tyrosine + Dihydrobiopterin | cytosol_0 | 1.14.16.1 | ACZ81_RS05480 | -
rxn04599_c0: 3 cis 5 6 dihydroxycyclohexa 1 3 dien 1 ylpropanoate NAD plus oxidoreductase | NAD + cis-3-(3-carboxyethyl)-3,5-cyclohexadiene-1,2-diol ⇌ NADH + H+ + 2,3-Dihydroxyphenylpropanoate | cytosol_0 | 1.3.1.87 | ACZ81_RS14245 or ACZ81_RS13285 | -
rxn01156_c0: D-Phenylalanine:2-oxoglutarate aminotransferase | 2-Oxoglutarate + D-Phenylalanine ⇌ Phenylpyruvate + D-Glutamate | cytosol_0 | 2.6.1.21 | ACZ81_RS11185 | -
rxn00999_c0: Phenylpyruvate:oxygen oxidoreductase (hydroxylating,decarboxylating) | O2 + Phenylpyruvate → CO2 + 2-Hydroxyphenylacetate | cytosol_0 | 1.13.11.27 | ACZ81_RS07490 | -
rxn00493_c0: L-Phenylalanine:2-oxoglutarate aminotransferase | 2-Oxoglutarate + L-Phenylalanine ⇌ L-Glutamate + Phenylpyruvate | cytosol_0 | 2.6.1.1, 2.6.1.5, 2.6.1.57 | ACZ81_RS12715 or ACZ81_RS11420 or ACZ81_RS16165 or ACZ81_RS11065 | -
rxn01902_c0: Phenylethylalcohol:NAD+ oxidoreductase | NAD + 2-phenylethanol ⇌ NADH + H+ + alpha-Tolualdehyde | cytosol_0 | 1.1.1.1, 1.1.1.90 | ACZ81_RS15785 or ACZ81_RS11285 or ACZ81_RS02770 | -
rxn00489_c0: L-Phenylalanine:oxygen 2-oxidoreductase (decarboxylating) | O2 + L-Phenylalanine → H2O + CO2 + 2-Phenylacetamide | cytosol_0 | 1.11.1.21, 1.11.1.7, 1.13.12.9 | ACZ81_RS16130 | -
rxn16680_c0: 3-oxo-5,6-dehydrosuberyl-CoA thiolase | CoA + (5Z)-7-carboxy-3-oxohept-5-enoyl-CoA ⇌ Acetyl-CoA + 5-Carboxy-2-pentenoyl-CoA | cytosol_0 | 2.3.1.16 | ACZ81_RS06155 or ACZ81_RS08655 or ACZ81_RS02645 | -
rxn00598_c0: Succinyl-CoA:acetyl-CoA C-acyltransferase | Acetyl-CoA + 5 H+ + Succinyl-CoA → CoA + 3-Oxoadipyl-CoA | cytosol_0 | 2.3.1.-, 2.3.1.16, 2.3.1.174 | ACZ81_RS02645 or ACZ81_RS08655 or ACZ81_RS06155 | -
rxn04751_c0: (3S)-3-hydroxyacyl-CoA hydro-lyase | H2O + 5-Carboxy-2-pentenoyl-CoA ⇌ H+ + (3S)-3-Hydroxyadipyl-CoA | cytosol_0 | 4.2.1.17 | ACZ81_RS08710 or ACZ81_RS14040 | -